Anaplerotic Reactions in Corynebacterium glutamicum ATCC 13032
Subsystem of iCW773-gai (maozhitao/AutoEnzModel), a genome-scale metabolic model of Corynebacterium glutamicum ATCC 13032. It holds 8 reactions and 7 genes.

- Isocitrate => Succinate + Glyoxylate in the cytoplasm. Isocitrate lyase (EC 4.1.3.1), encoded by cg2560.
- Acetyl-CoA + Glyoxylate + H2O => H+ + CoA + L-Malate in the cytoplasm. malate synthase (EC 2.3.3.9), encoded by cg2559.
- L-Malate + NADP+ => Pyruvate + CO2 + NADPH in the cytoplasm. malic enzyme (NADP) (EC 1.1.1.40), encoded by cg3335.
- L-Malate + NAD+ => Pyruvate + NADH + CO2 in the cytoplasm. malic enzyme (NAD) (EC 1.1.1.38), encoded by cg0287 or cg3335.
- H2O + Diphosphate => H+ + 2 Phosphate in the cytoplasm. inorganic diphosphatase (EC 3.6.1.1), encoded by cg2988.
- H2O + Inorganic triphosphate => H+ + Phosphate + Diphosphate in the cytoplasm. inorganic triphosphatase (EC 3.6.1.1), encoded by cg2988.
- ATP + Oxaloacetate => ADP + CO2 + Phosphoenolpyruvate in the cytoplasm. phosphoenolpyruvate carboxykinase (EC 4.1.1.32), encoded by cg3170.
- H2O + CO2 + Phosphoenolpyruvate => H+ + Phosphate + Oxaloacetate in the cytoplasm. phosphoenolpyruvate carboxylase (EC 4.1.1.31), encoded by cg1787.